Arginine and proline metabolism in Limosilactobacillus reuteri
Subsystem of Lreu_LTH2584 (Lactobacillus_reuteri_MM41A_GEM), a genome-scale metabolic model of Limosilactobacillus reuteri. It holds 15 reactions and 23 genes.
The model file names no subsystems; reactions are grouped by the subsystem or pathway that their identifiers have in BiGG, VMH, KEGG or MetaCyc, so a group may be only a fragment of its pathway.

reaction | equation | compartment | EC | gene rule | PMID
4-aminobutyrate transaminase | 4-Aminobutanoate + 2-Oxoglutarate → L-Glutamate + Succinic semialdehyde | cytosol | 2.6.1.19 | b2662_missing or LR3_RS02030 | -
Acetylornithine transaminase | N2-Acetyl-L-ornithine + 2-Oxoglutarate ⇌ N-Acetyl-L-glutamate 5-semialdehyde + L-Glutamate | cytosol | 2.6.1.11 | (b2662_missing or b1748_missing or b3359_missing or LR3_RS02030) or (LAR_RS00985_missing or LR3_RS08985) | -
Glutamate 5-kinase | ATP + L-Glutamate → ADP + L-Glutamate 5-phosphate | cytosol | 2.7.2.11 | LR3_RS08830 | -
Glutamate-5-semialdehyde dehydrogenase | L-Glutamate 5-phosphate + H+ + NADPH → L-Glutamate 5-semialdehyde + NADP+ + Phosphate | cytosol | 1.2.1.41 | LR3_RS08825 | -
L-glutamate 5-semialdehyde dehydratase (spontaneous) | L-Glutamate 5-semialdehyde ⇌ 1-Pyrroline-5-carboxylate + H2O + H+ | cytosol | - | - | -
Pyrroline-5-carboxylate reductase | 1-Pyrroline-5-carboxylate + 2 H+ + NADPH → NADP+ + L-Proline | cytosol | 1.5.1.2 | LR3_RS08820 | -
Ornithine transaminase | 2-Oxoglutarate + L Ornithine ⇌ L-Glutamate 5-semialdehyde + L-Glutamate | cytosol | 2.6.1.13 | LR3_RS02030 | -
Succinate-semialdehyde dehydrogenase (NAD) | H2O + NAD+ + Succinic semialdehyde → 2 H+ + NADH + Succinate | cytosol | 1.2.1.16, 1.2.1.24 | LR3_RS04975 | -
Succinate-semialdehyde dehydrogenase (NADP) | H2O + NADP+ + Succinic semialdehyde → 2 H+ + NADPH + Succinate | cytosol | 1.2.1.16, 1.2.1.79 | LR3_RS04975 or b2661_missing | -
Carbamoyl-phosphate synthase (glutamine-hydrolysing) | 2 ATP + L-Glutamine + H2O + Bicarbonate → 2 ADP + Carbamoyl phosphate + L-Glutamate + 2 H+ + Phosphate | cytosol | 6.3.5.5 | ((LR3_RS00585 and LR3_RS00590) or (lp_0526_missing and lp_0527_missing)) or ((LR3_RS00585 and LR3_RS00590) or (LR3_RS08115 and LR3_RS08110)) | -
Ornithine carbamoyltransferase | Carbamoyl phosphate + L Ornithine ⇌ L-Citrulline + H+ + Phosphate | cytosol | 2.1.3.3 | b4254_missing or LR3_RS09295 | -
Argininosuccinate synthase | L-Aspartate + ATP + L-Citrulline → AMP + N(omega)-(L-Arginino)succinate + H+ + Diphosphate | cytosol | 6.3.4.5 | LR3_RS09735 | -
Argininosuccinate lyase | N(omega)-(L-Arginino)succinate ⇌ L-Arginine + Fumarate | cytosol | 4.3.2.1 | LR3_RS09740 | -
arginine deiminase | L-Arginine + H2O → L-Citrulline + Ammonium | cytosol | 3.5.3.6 | LR3_RS09380 | -
Methylthioadenosine nucleosidase | 5-Methylthioadenosine + H2O → 5-Methylthio-D-ribose + Adenine | cytosol | 3.2.2.16, 3.2.2.9 | LR3_RS01100 | -